Model Exported from COBRA Toolbox (emilpaulitz/PCM): MetaCyc:L-ornithine biosynthesis I
Organism: Arabidopsis thaliana
5 reactions and 9 genes.

1. N2-acetyl-L-ornithine amidohydrolase (R00669), EC 3.5.1.14, 3.5.1.16
   H2O, water + N-Acetylornithine → Acetate + L-Ornithine + H+, proton  (chloroplast)
   Genes: Potri.001G143200 or Potri.003G091100
   Note: Evidence and GPR from Uniprot or BRENDA

2. N2-Acetyl-L-ornithine:2-oxoglutarate aminotransferase (R02283), EC 2.6.1.11
   alpha-Ketoglutarate, 2-Oxoglutarate + H+, proton + N-Acetylornithine ⇌ Glutamate + N-Acetyl-L-glutamate 5-semialdehyde  (chloroplast)
   Genes: LOC110910516

3. acetyl-CoA:L-glutamate N-acetyltransferase (R00259), EC 2.3.1.1
   [FA0705] CoA 2:0 [Acetyl coenzyme A] + Glutamate + H+, proton ⇌ CoA + N-Acetyl-L-glutamate  (chloroplast)
   Genes: AT2G37500 [At2g37500] or NAGS2 [At4g37670] or NAGS1 [At2g22910]

4. ATP:N-acetyl-L-glutamate 5-phosphotransferase (R02649), EC 2.7.2.8
   Adenosine 5-triphosphate + H+, proton + N-Acetyl-L-glutamate ⇌ Adenosine 5-diphosphate + N-Acetyl-L-glutamate 5-phosphate  (chloroplast)
   Genes: LOC110883784 or LOC110898624

5. N-acetyl-L-glutamate-5-semialdehyde:NADP+ 5-oxidoreductase (phosphrylating) (R03443), EC 1.2.1.38
   NADP+ + Orthophosphate + H+, proton + N-Acetyl-L-glutamate 5-semialdehyde ⇌ NADPH + N-Acetyl-L-glutamate 5-phosphate  (chloroplast)
   Genes: LOC110914994

Genes: LOC110910516, LOC110883784, LOC110898624, LOC110914994, AT2G37500, NAGS2, NAGS1, Potri.001G143200, Potri.003G091100